Organism: Bos taurus
Category: Metabolic

Description:
A triglyceride (TG, triacylglycerol, TAG, or triacylglyceride) is an ester derived from glycerol and three fatty acids. Triglycerides are the main constituents of body fat in humans and other animals, as well as vegetable fat. They are also present in the blood to enable the bidirectional transference of adipose fat and blood glucose from the liver, and are a major component of human skin oils (Wikipedia). De novo biosynthesis of triglycerides is also known as the phosphatidic acid pathway, and it is mainly associated with the liver and adipose tissue. All membrane-localized enzymes are coloured dark green in the image. First, dihydroxyacetone phosphate (or glycerone phosphate) from glycolysis is used by the cytosolic enzyme glycerol-3-phosphate dehydrogenase [NAD(+)] to synthesize sn-glycerol 3-phosphate. Second, the mitochondrial outer membrane enzyme glycerol-3-phosphate acyltransferase esterifies an acyl-group to the sn-1 position of sn-glycerol 3-phosphate to form 1-acyl-sn-glycerol 3-phosphate (lysophosphatidic acid or LPA). The next three steps are localized to the endoplasmic reticulum membrane. The enzyme 1-acyl-sn-glycerol-3-phosphate acyltransferase converts LPA into phosphatidic acid (1,2-diacyl-sn-glycerol 3-phosphate) by esterifying an acyl-group to the sn-2 position of the glycerol backbone. Next, magnesium-dependent phosphatidate phosphatase catalyzes the conversion of phosphatidic acid into diacylglycerol. Last, the enzyme diacylglycerol O-acyltransferase synthesizes triacylglycerol from diacylglycerol and a fatty acyl-CoA.

Reactions and transport:
1. NADH + Dihydroxyacetone phosphate + Hydrogen Ion => NAD + Glycerol 3-phosphate; catalysed by Glycerol-3-phosphate dehydrogenase [NAD(+)], cytoplasmic (GPD1)
2. Octanoyl-CoA + Glycerol 3-phosphate => Coenzyme A + LPA(8:0/0:0); catalysed by Dihydroxyacetone phosphate acyltransferase (GNPAT)
3. Transport: LPA(8:0/0:0) [Mitochondrial Outer Membrane] => LPA(8:0/0:0) [Endoplasmic Reticulum Membrane]
4. LPA(8:0/0:0) + Anteisoheneicosanoyl-CoA => Coenzyme A + PA(8:0/a-21:0); catalysed by 1-acyl-sn-glycerol-3-phosphate acyltransferase alpha (AGPAT1)
5. Water + PA(8:0/a-21:0) => DG(8:0/a-21:0/0:0) + Phosphate; catalysed by Lipin 1 (LPIN1)
6. Isotetracosanoyl-CoA + DG(8:0/a-21:0/0:0) => Coenzyme A + TG(8:0/a-21:0/i-24:0); catalysed by Diacylglycerol O-acyltransferase 1 (DGAT1)

Linked pathways:
Glycolysis via Dihydroxyacetone phosphate

Proteins:
Glycerol-3-phosphate dehydrogenase [NAD(+)], cytoplasmic (GPD1, Q5EA88); Dihydroxyacetone phosphate acyltransferase (GNPAT, A4IF87); Lipin 1 (LPIN1, E1BPE8); Diacylglycerol O-acyltransferase 1 (DGAT1, Q8MK44); 1-acyl-sn-glycerol-3-phosphate acyltransferase alpha (AGPAT1, Q95JH2)

Metabolites:
Anteisoheneicosanoyl-CoA; Coenzyme A; DG(8:0/a-21:0/0:0); Dihydroxyacetone phosphate; Glycerol 3-phosphate; Hydrogen Ion; Isotetracosanoyl-CoA; LPA(8:0/0:0); NAD; NADH; Octanoyl-CoA; PA(8:0/a-21:0); Phosphate; TG(8:0/a-21:0/i-24:0); Water

Pathway: De Novo Triacylglycerol Biosynthesis TG(8:0/a-21:0/i-24:0) (SMP0110275, PW111318)